One subsystem of AGORA2 Cutibacterium acnes HL030PA1, a genome-scale metabolic model of Cutibacterium acnes HL030PA1, version 2.01: 3 reactions and 5 genes.

reaction | equation | compartment | EC | gene rule | PMID
CDP-3,6-dideoxy-D-glucose 2-epimerase | CDP-3,6-dideoxy-D-glucose ⇌ CDP-3,6-dideoxy-D-mannose | cytosol | - | HMPREF9601_RS09410 | -
Glucose-1-Phosphate Thymidylyltransferase | dTTP + D-Glucose 1-phosphate + H+ → dTDP-glucose(2-) + Diphosphate | cytosol | 2.7.7.24 | HMPREF9601_RS08395 or WP_002515732.1 | -
ATP:D-ribose-5-phosphate 1-phosphotransferase | ATP + alpha-D-Ribose 5-phosphate ⇌ ADP + H+ + D-Ribose 1,5-bisphosphate | cytosol | - | WP_002518996.1 or HMPREF9601_RS00900 | -

Genes: HMPREF9601_RS09410, HMPREF9601_RS08395, WP_002515732.1, WP_002518996.1, HMPREF9601_RS00900

Subsystem: Nucleotide sugar metabolism